KBase model GCF_001262015.1: Inorganic Ion Transport and Metabolism
Organism: Prevotella fusca JCM 17724
5 reactions and 3 genes.
The model file names no subsystems; reactions are grouped by the subsystem or pathway that their identifiers have in BiGG, VMH, KEGG or MetaCyc, so a group may be only a fragment of its pathway.

1. Cadmium-translocating P-type ATPase (rxn05516_c0), EC 3.6.3.3, 3.6.3.46, 3.A.3.-.-
   H2O [cytosol] + ATP [cytosol] + Cd2+ [cytosol] → ADP [cytosol] + Phosphate [cytosol] + H+ [cytosol] + Cd2+ [extracellular space]
   Genes: ADJ77_RS03730 and ADJ77_RS00110

2. iron (II) transport via ABC system (rxn05555_c0)
   H2O [cytosol] + ATP [cytosol] + Fe2+ [extracellular space] → ADP [cytosol] + Phosphate [cytosol] + H+ [cytosol] + Fe2+ [cytosol]
   Genes: ADJ77_RS11825

3. ATP phosphohydrolase (ferric-ion-transporting) (rxn05195_c0), EC 3.6.3.30, 7.2.2.e
   H2O [cytosol] + ATP [cytosol] + fe3 [extracellular space] → ADP [cytosol] + Phosphate [cytosol] + H+ [cytosol] + fe3 [cytosol]

4. Mercury (Hg+2) ABC transporter (rxn10343_c0)
   H2O [cytosol] + ATP [cytosol] + Hg2+ [cytosol] → ADP [cytosol] + Phosphate [cytosol] + H+ [cytosol] + Hg2+ [extracellular space]
   Genes: ADJ77_RS00110 and ADJ77_RS03730

5. Hydrogen sulfide oxidation (rxn08688_c0)
   Sulfate + H+ → 2 O2 + H2S  (cytosol)